communityA_484018_6_modelXA_742823_3_model (LuisSoares/MMinte): Transport (part 1 of 2)
Organism: Phocaeicola plebeius DSM 17135
357 reactions and 150 genes.
The model file names no subsystems; reactions are grouped by the subsystem or pathway that their identifiers have in BiGG, VMH, KEGG or MetaCyc, so a group may be only a fragment of its pathway.

- H [extracellular_0] + Adenosine [extracellular_0] <-> H [cytosol_0] + Adenosine [cytosol_0]. TRANS RXN 203ce, encoded by fig|484018.6.peg.603.
- 2 H [cytosol_0] + H2 [cytosol_0] + Ubiquinone 8 [cytosol_0] -> 2 H [extracellular_0] + Ubiquinol 8 [cytosol_0]. hydrogenase ubiquinone 8 2 protons periplasm, encoded by (fig|484018.6.peg.2503) and unknown genes.
- H2O [cytosol_0] + ATP [cytosol_0] + Pb [cytosol_0] -> ADP [cytosol_0] + Phosphate [cytosol_0] + H [cytosol_0] + Pb [extracellular_0]. Lead Pb2 ABC transporter, encoded by fig|484018.6.peg.2975.
- Pb [extracellular_0] <-> Pb [compartment u]. EX Pb, no gene assigned.
- Pb [extracellular_0] <-> Pb [compartment u]. EX Pb, no gene assigned.
- H [extracellular_0] + Deoxyuridine [extracellular_0] <-> H [cytosol_0] + Deoxyuridine [cytosol_0]. TRANS RXN 108Fcp, encoded by fig|484018.6.peg.603.
- PPi [cytosol_0] + H [cytosol_0] -> PPi [extracellular_0] + H [extracellular_0]. phosphate ABC transporter permease protein, encoded by fig|484018.6.peg.2219.
- H2O [cytosol_0] + ATP [cytosol_0] + Cd2 [cytosol_0] -> ADP [cytosol_0] + Phosphate [cytosol_0] + H [cytosol_0] + Cd2 [extracellular_0]. Cadmium translocating P type ATPase, encoded by fig|484018.6.peg.2975.
- H [extracellular_0] + K [extracellular_0] + Cd2 [cytosol_0] <-> H [cytosol_0] + K [cytosol_0] + Cd2 [extracellular_0]. cadminum transport out via antiport, encoded by fig|484018.6.peg.2603.
- Zn2 [cytosol_0] + H [extracellular_0] + K [extracellular_0] <-> Zn2 [extracellular_0] + H [cytosol_0] + K [cytosol_0]. ZN2t4, encoded by fig|484018.6.peg.2603.
- H2O [cytosol_0] + ATP [cytosol_0] + Zn2 [extracellular_0] -> ADP [cytosol_0] + Phosphate [cytosol_0] + Zn2 [cytosol_0] + H [cytosol_0]. zinc transport via ABC system, encoded by (fig|484018.6.peg.1268) and unknown genes.
- Zn2 [extracellular_0] <-> Zn2+ [compartment u]. EX Zn2, no gene assigned.
- Zn2 [extracellular_0] <-> Zn2+ [compartment u]. EX Zn2, no gene assigned.
- H [extracellular_0] + K [cytosol_0] <-> H [cytosol_0] + K [extracellular_0]. TRANS RXNBWI 115525cemaizeexpK, encoded by ((fig|484018.6.peg.224) or (fig|484018.6.peg.2351)) or ((fig|484018.6.peg.2352) or (fig|484018.6.peg.1230)).
- K [extracellular_0] <-> K [cytosol_0]. TRANS RXN 187ce, encoded by fig|484018.6.peg.2202.
- K [extracellular_0] <-> K+ [compartment u]. EX K, no gene assigned.
- Cd2 [extracellular_0] <-> Cd2+ [compartment u]. EX Cd2, no gene assigned.
- Cd2 [extracellular_0] <-> Cd2+ [compartment u]. EX Cd2, no gene assigned.
- H2O [cytosol_0] + ATP [cytosol_0] + Cbl [extracellular_0] -> ADP [cytosol_0] + Phosphate [cytosol_0] + H [cytosol_0] + Cbl [cytosol_0]. ABC 5 RXNcp, encoded by (fig|484018.6.peg.2701) and ((fig|484018.6.peg.2697) or (fig|484018.6.peg.2304)) and ((fig|484018.6.peg.2303) or (fig|484018.6.peg.2698)) and (fig|484018.6.peg.2699).
- H [extracellular_0] + Inosine [extracellular_0] <-> H [cytosol_0] + Inosine [cytosol_0]. TRANS RXNBWI 115572cemaizeexpINOSINE, encoded by fig|484018.6.peg.603.
- H2O [cytosol_0] -> H2O [extracellular_0]. TRANS RXNBWI 115401cemaizeexpOH, encoded by unknown gene.
- H [extracellular_0] + Cytidine [extracellular_0] <-> H [cytosol_0] + Cytidine [cytosol_0]. Transport of cytidine extracellular, encoded by fig|484018.6.peg.603.
- H [extracellular_0] + Thymidine [extracellular_0] <-> H [cytosol_0] + Thymidine [cytosol_0]. Transport of thymidine extracellular, encoded by fig|484018.6.peg.603.
- H [extracellular_0] + chromate [cytosol_0] <-> H [cytosol_0] + chromate [extracellular_0]. chromate transport out via proton antiport, encoded by (fig|484018.6.peg.2693) or (fig|484018.6.peg.2692).
- chromate [extracellular_0] <-> chromate [compartment u]. EX chromate, no gene assigned.
- NH3 [extracellular_0] <-> NH3 [cytosol_0]. TRANS RXN 173ce, encoded by fig|484018.6.peg.1946.
- H2O [cytosol_0] + ATP [cytosol_0] + Fe2 [extracellular_0] -> ADP [cytosol_0] + Phosphate [cytosol_0] + H [cytosol_0] + Fe2 [cytosol_0]. iron II transport via ABC system, encoded by fig|484018.6.peg.2136.
- H2O [cytosol_0] + ATP [cytosol_0] + Phosphate [extracellular_0] <-> ADP [cytosol_0] + 2 Phosphate [cytosol_0] + H [cytosol_0]. phosphate transporting ATPase, encoded by (fig|484018.6.peg.2359) and (fig|484018.6.peg.2357) and (fig|484018.6.peg.2358) and (fig|484018.6.peg.2356).
- 0.5 O2 [cytosol_0] + 2.5 H [cytosol_0] + Ubiquinol 8 [cytosol_0] -> H2O [cytosol_0] + 2.5 H [extracellular_0] + Ubiquinone 8 [cytosol_0]. cytochrome oxidase bo3 ubiquinol 8 25 protons, encoded by ((fig|484018.6.peg.2503) and (fig|484018.6.peg.2502)) or unknown genes and (fig|484018.6.peg.951) and unknown genes.
- H [extracellular_0] + Deoxyadenosine [extracellular_0] <-> H [cytosol_0] + Deoxyadenosine [cytosol_0]. Transport of deoxyadenosine extracellular, encoded by (fig|484018.6.peg.603) and unknown gene.
- H [extracellular_0] + Uridine [extracellular_0] <-> H [cytosol_0] + Uridine [cytosol_0]. Uridine permease, encoded by fig|484018.6.peg.603.
- H [extracellular_0] + Deoxycytidine [extracellular_0] <-> H [cytosol_0] + Deoxycytidine [cytosol_0]. Transport of deoxycytidine extracellular, encoded by fig|484018.6.peg.603.
- Phosphoenolpyruvate [cytosol_0] + Dulcose [extracellular_0] <-> Pyruvate [cytosol_0] + Galactitol 1 phosphate [cytosol_0]. Galactitol transport via PEP Pyr PTS, encoded by unknown gene and (fig|484018.6.peg.1217) and unknown genes.
- H [extracellular_0] + Xylose [extracellular_0] <-> H [cytosol_0] + Xylose [cytosol_0]. D xylose transport in via proton symport, encoded by unknown gene and (fig|484018.6.peg.23).
- L Alanine [extracellular_0] + H [extracellular_0] <-> L Alanine [cytosol_0] + H [cytosol_0]. TRANS RXNBWI 115637cemaizeexpL ALPHA ALANINE, encoded by fig|484018.6.peg.2910.
- H [extracellular_0] + Deoxyguanosine [extracellular_0] <-> H [cytosol_0] + Deoxyguanosine [cytosol_0]. deoxyguanosine transport in via proton symport periplasm, encoded by fig|484018.6.peg.603.
- H [extracellular_0] + Glucuronate [extracellular_0] <-> H [cytosol_0] + Glucuronate [cytosol_0]. D glucuronate transport via proton symport reversible, encoded by fig|484018.6.peg.1215.
- H [extracellular_0] + XAN [extracellular_0] <-> H [cytosol_0] + XAN [cytosol_0]. TRANS RXN 206ce, encoded by fig|484018.6.peg.1194.
- NADH [cytosol_0] + 4.5 H [cytosol_0] + Ubiquinone 8 [cytosol_0] <-> NAD [cytosol_0] + 3.5 H [extracellular_0] + Ubiquinol 8 [cytosol_0]. NADH dehydrogenase ubiquinone 8 35 protons, encoded by (fig|484018.6.peg.96) and (fig|484018.6.peg.97) and (fig|484018.6.peg.95) and (fig|484018.6.peg.99) and unknown gene and (fig|484018.6.peg.93) and (fig|484018.6.peg.91) and (fig|484018.6.peg.94) and unknown gene and (fig|484018.6.peg.98) and unknown gene and (fig|484018.6.peg.92) and (fig|484018.6.peg.90) and (fig|484018.6.peg.92).
- H [extracellular_0] + Deoxyinosine [extracellular_0] <-> H [cytosol_0] + Deoxyinosine [cytosol_0]. TRANS RXN 108Ecp, encoded by fig|484018.6.peg.603.
- H2O [cytosol_0] + ATP [cytosol_0] + Vitamin B12r [extracellular_0] -> ADP [cytosol_0] + Phosphate [cytosol_0] + H [cytosol_0] + Vitamin B12r [cytosol_0]. ATP phosphohydrolase vitamin B12 importing, encoded by ((fig|484018.6.peg.2697) or (fig|484018.6.peg.2304)) and ((fig|484018.6.peg.2303) or (fig|484018.6.peg.2698)) and (fig|484018.6.peg.2699).
- H [extracellular_0] + D Galacturonate [extracellular_0] <-> H [cytosol_0] + D Galacturonate [cytosol_0]. D galacturonate transport via proton symport reversible, encoded by fig|484018.6.peg.1215.
- H [extracellular_0] + D Alanine [extracellular_0] <-> H [cytosol_0] + D Alanine [cytosol_0]. D alanine transport via proton symport, encoded by fig|484018.6.peg.2910.
- ADP [cytosol_0] + Phosphate [cytosol_0] + 4 H [extracellular_0] <-> H2O [cytosol_0] + ATP [cytosol_0] + 3 H [cytosol_0]. F1 ATPase, encoded by unknown genes and (fig|484018.6.peg.590) and unknown gene and (fig|484018.6.peg.596) and (fig|484018.6.peg.588) and (fig|484018.6.peg.589) and unknown gene and (fig|484018.6.peg.595).
- Phosphate [cytosol_0] + H [cytosol_0] -> Phosphate [extracellular_0] + H [extracellular_0]. Inorganic phosphate transporter, encoded by fig|484018.6.peg.2219.
- H2O [cytosol_0] + ATP [cytosol_0] + fe3 [extracellular_0] -> ADP [cytosol_0] + Phosphate [cytosol_0] + H [cytosol_0] + fe3 [cytosol_0]. ATP phosphohydrolase ferric ion transporting, encoded by unknown gene.
- H [cytosol_0] + Na [extracellular_0] <-> H [extracellular_0] + Na [cytosol_0]. TRANS RXNBWI 115525cemaizeexpNA, encoded by (fig|484018.6.peg.1052) or (unknown gene and (fig|484018.6.peg.1052)).
- Phosphate [extracellular_0] + 3 Na [extracellular_0] <-> Phosphate [cytosol_0] + 3 Na [cytosol_0]. phosphate transport inout via three Na symporter, encoded by fig|484018.6.peg.3297.
- Mn2 [extracellular_0] + H [extracellular_0] -> Mn2 [cytosol_0] + H [cytosol_0]. manganese transport in via proton symport, encoded by fig|484018.6.peg.1999.
- Co2 [cytosol_0] <-> Co2 [extracellular_0]. cobalt Co2 transport via diffusion extracellular to periplasm, encoded by fig|484018.6.peg.2826.
- H [extracellular_0] + Guanosine [extracellular_0] <-> H [cytosol_0] + Guanosine [cytosol_0]. TRANS RXNBWI 115572cemaizeexpGUANOSINE, encoded by fig|484018.6.peg.603.
- 2 H [cytosol_0] + Nitrate [cytosol_0] + Ubiquinol 8 [cytosol_0] -> H2O [cytosol_0] + 2 H [extracellular_0] + Nitrite [cytosol_0] + Ubiquinone 8 [cytosol_0]. Nitrate reductase Ubiquinol 8 periplasm, encoded by unknown genes and (fig|484018.6.peg.3047) and unknown gene.
- Cl [cytosol_0] <-> Cl [extracellular_0]. chloride Cl 1 transport via diffusion extracellular to periplasm, encoded by (fig|484018.6.peg.1892) or (fig|484018.6.peg.2772).
- Cl [extracellular_0] <-> Cl- [compartment u]. EX Cl, no gene assigned.
- Cl [extracellular_0] <-> Cl- [compartment u]. EX Cl, no gene assigned.
- H2O [cytosol_0] + ATP [cytosol_0] + Hg2 [cytosol_0] -> ADP [cytosol_0] + Phosphate [cytosol_0] + H [cytosol_0] + Hg2 [extracellular_0]. Mercury Hg2 ABC transporter periplasm, encoded by fig|484018.6.peg.2975.
- Hg2 [extracellular_0] <-> Hg2+ [compartment u]. EX Hg2, no gene assigned.
- Hg2 [extracellular_0] <-> Hg2+ [compartment u]. EX Hg2, no gene assigned.
- 0.5 O2 [cytosol_0] + 2 H [cytosol_0] + Menaquinol 8 [cytosol_0] -> H2O [cytosol_0] + 2 H [extracellular_0] + Menaquinone 8 [cytosol_0]. cytochrome oxidase bd menaquinol 8 2 protons periplasm, encoded by (fig|484018.6.peg.2503) or (fig|484018.6.peg.2502) or (fig|484018.6.peg.951).
- H [extracellular_0] + HYXN [extracellular_0] <-> H [cytosol_0] + HYXN [cytosol_0]. TRANS RXNBWI 115572cemaizeexpHYPOXANTHINE, encoded by fig|484018.6.peg.2178.
- Sulfate [extracellular_0] + H [extracellular_0] <-> Sulfate [cytosol_0] + H [cytosol_0]. sulfate transport in via proton symport, encoded by (fig|484018.6.peg.1026) or (fig|484018.6.peg.1115).
- O2 [extracellular_0] <-> O2 [cytosol_0]. TRANS RXNAVI 26568ce, encoded by unknown gene.
- H2O [cytosol_0] + ATP [cytosol_0] + Vitamin B12 [extracellular_0] -> ADP [cytosol_0] + Phosphate [cytosol_0] + H [cytosol_0] + Vitamin B12 [cytosol_0]. Vitamin ABC transport, encoded by ((fig|484018.6.peg.2697) or (fig|484018.6.peg.2304)) and ((fig|484018.6.peg.2303) or (fig|484018.6.peg.2698)) and (fig|484018.6.peg.2699).
- H [extracellular_0] + L Rhamnose [extracellular_0] <-> H [cytosol_0] + L Rhamnose [cytosol_0]. L rhamnose transport via proton symport, encoded by fig|484018.6.peg.1305.
- L Lysine [cytosol_0] + H [extracellular_0] <-> L Lysine [extracellular_0] + H [cytosol_0]. L lysine transport out via proton antiport reversible, encoded by fig|484018.6.peg.2917.
- L Lysine [extracellular_0] <-> L-Lysine [compartment u]. EX L Lysine, no gene assigned.
- L Lysine [extracellular_0] <-> L-Lysine [compartment u]. EX L Lysine, no gene assigned.
- CO2 [extracellular_0] <-> CO2 [cytosol_0]. CO2 transporter via diffusion, encoded by unknown gene.
- H [extracellular_0] + Thiamine phosphate [extracellular_0] -> H [cytosol_0] + Thiamine phosphate [cytosol_0]. Trimetaphosphate transport in via proton symport, encoded by unknown gene.
- H2O [cytosol_0] + ATP [cytosol_0] + Heme [extracellular_0] -> ADP [cytosol_0] + Phosphate [cytosol_0] + Heme [cytosol_0] + H [cytosol_0]. Heme transport via ABC system, encoded by unknown gene.
- H2O [cytosol_0] + ATP [cytosol_0] + L Methionine [extracellular_0] -> ADP [cytosol_0] + Phosphate [cytosol_0] + L Methionine [cytosol_0] + H [cytosol_0]. nonpolar amino acid transporting ATPase, encoded by unknown gene.
- Ca2 [extracellular_0] + H [cytosol_0] -> Ca2 [cytosol_0] + H [extracellular_0]. calcium transport inout via proton antiporter, encoded by unknown gene.
- H [extracellular_0] <-> H+ [compartment u]. EX H, no gene assigned.
- Adenosine [extracellular_0] <-> Adenosine [compartment u]. EX Adenosine, no gene assigned.
- 4 5 dihydroxy 2 3 pentanedione [cytosol_0] <-> 4-5-dihydroxy-2-3-pentanedione [compartment u]. EX 4 5 dihydroxy 2 3 pentanedione, no gene assigned.
- Deoxyuridine [extracellular_0] <-> Deoxyuridine [compartment u]. EX Deoxyuridine, no gene assigned.
- PPi [extracellular_0] <-> PPi [compartment u]. EX PPi, no gene assigned.
- Cbl [extracellular_0] <-> Cbl [compartment u]. EX Cbl, no gene assigned.
- Cbl [extracellular_0] <-> Cbl [compartment u]. EX Cbl, no gene assigned.
- Inosine [extracellular_0] <-> Inosine [compartment u]. EX Inosine, no gene assigned.
- H2O [extracellular_0] <-> H2O [compartment u]. EX H2O, no gene assigned.
- Cytidine [extracellular_0] <-> Cytidine [compartment u]. EX Cytidine, no gene assigned.
- Thymidine [extracellular_0] <-> Thymidine [compartment u]. EX Thymidine, no gene assigned.
- NH3 [extracellular_0] <-> NH3 [compartment u]. EX NH3, no gene assigned.
- Fe2 [extracellular_0] <-> Fe2+ [compartment u]. EX Fe2, no gene assigned.
- Fe2 [extracellular_0] <-> Fe2+ [compartment u]. EX Fe2, no gene assigned.
- Phosphate [extracellular_0] <-> Phosphate [compartment u]. EX Phosphate, no gene assigned.
- Deoxyadenosine [extracellular_0] <-> Deoxyadenosine [compartment u]. EX Deoxyadenosine, no gene assigned.
- Uridine [extracellular_0] <-> Uridine [compartment u]. EX Uridine, no gene assigned.
- Deoxycytidine [extracellular_0] <-> Deoxycytidine [compartment u]. EX Deoxycytidine, no gene assigned.
- Dulcose [extracellular_0] <-> Dulcose [compartment u]. EX Dulcose, no gene assigned.
- Dulcose [extracellular_0] <-> Dulcose [compartment u]. EX Dulcose, no gene assigned.
- Xylose [extracellular_0] <-> Xylose [compartment u]. EX Xylose, no gene assigned.
- L Alanine [extracellular_0] <-> L-Alanine [compartment u]. EX L Alanine, no gene assigned.
- L Alanine [extracellular_0] <-> L-Alanine [compartment u]. EX L Alanine, no gene assigned.
- Deoxyguanosine [extracellular_0] <-> Deoxyguanosine [compartment u]. EX Deoxyguanosine, no gene assigned.
- Glucuronate [extracellular_0] <-> Glucuronate [compartment u]. EX Glucuronate, no gene assigned.
- XAN [extracellular_0] <-> XAN [compartment u]. EX XAN, no gene assigned.
- Deoxyinosine [extracellular_0] <-> Deoxyinosine [compartment u]. EX Deoxyinosine, no gene assigned.
- Vitamin B12r [extracellular_0] <-> Vitamin B12r [compartment u]. EX Vitamin B12r, no gene assigned.
- Vitamin B12r [extracellular_0] <-> Vitamin B12r [compartment u]. EX Vitamin B12r, no gene assigned.
- D Galacturonate [extracellular_0] <-> D-Galacturonate [compartment u]. EX D Galacturonate, no gene assigned.
- D Alanine [extracellular_0] <-> D-Alanine [compartment u]. EX D Alanine, no gene assigned.
- D Alanine [extracellular_0] <-> D-Alanine [compartment u]. EX D Alanine, no gene assigned.
- fe3 [extracellular_0] <-> fe3 [compartment u]. EX fe3, no gene assigned.
- fe3 [extracellular_0] <-> fe3 [compartment u]. EX fe3, no gene assigned.
- Na [extracellular_0] <-> Na+ [compartment u]. EX Na, no gene assigned.
- Mn2 [extracellular_0] <-> Mn2+ [compartment u]. EX Mn2, no gene assigned.
- Mn2 [extracellular_0] <-> Mn2+ [compartment u]. EX Mn2, no gene assigned.
- Co2 [extracellular_0] <-> Co2+ [compartment u]. EX Co2, no gene assigned.
- Co2 [extracellular_0] <-> Co2+ [compartment u]. EX Co2, no gene assigned.
- Guanosine [extracellular_0] <-> Guanosine [compartment u]. EX Guanosine, no gene assigned.
- HYXN [extracellular_0] <-> HYXN [compartment u]. EX HYXN, no gene assigned.
- HYXN [extracellular_0] <-> HYXN [compartment u]. EX HYXN, no gene assigned.
- Sulfate [extracellular_0] <-> Sulfate [compartment u]. EX Sulfate, no gene assigned.
- Sulfate [extracellular_0] <-> Sulfate [compartment u]. EX Sulfate, no gene assigned.
- O2 [extracellular_0] <-> O2 [compartment u]. EX O2, no gene assigned.
- Vitamin B12 [extracellular_0] <-> Vitamin B12 [compartment u]. EX Vitamin B12, no gene assigned.
- Vitamin B12 [extracellular_0] <-> Vitamin B12 [compartment u]. EX Vitamin B12, no gene assigned.
- glycogenn 1 [cytosol_0] <-> glycogen(n-1) [compartment u]. EX glycogenn 1, no gene assigned.
- L Rhamnose [extracellular_0] <-> L-Rhamnose [compartment u]. EX L Rhamnose, no gene assigned.
- CO2 [extracellular_0] <-> CO2 [compartment u]. EX CO2, no gene assigned.
- Biomass [cytosol_0] <-> Biomass [compartment u]. EX Biomass, no gene assigned.
- Biomass [cytosol_0] <-> Biomass [compartment u]. EX Biomass, no gene assigned.
- Thiamine phosphate [extracellular_0] <-> Thiamine phosphate [compartment u]. EX Thiamine phosphate, no gene assigned.
- Thiamine phosphate [extracellular_0] <-> Thiamine phosphate [compartment u]. EX Thiamine phosphate, no gene assigned.
- Heme [extracellular_0] <-> Heme [compartment u]. EX Heme, no gene assigned.
- Heme [extracellular_0] <-> Heme [compartment u]. EX Heme, no gene assigned.
- L Methionine [extracellular_0] <-> L-Methionine [compartment u]. EX L Methionine, no gene assigned.
- L Methionine [extracellular_0] <-> L-Methionine [compartment u]. EX L Methionine, no gene assigned.
- Ca2 [extracellular_0] <-> Ca2+ [compartment u]. EX Ca2, no gene assigned.
- Ca2 [extracellular_0] <-> Ca2+ [compartment u]. EX Ca2, no gene assigned.
- H [extracellular_0] + Fumarate [extracellular_0] <-> H [cytosol_0] + Fumarate [cytosol_0]. Transport of dicarboxylates extracellular, encoded by fig|742823.3.peg.289.
- 2 H [extracellular_0] + Fumarate [extracellular_0] <-> 2 H [cytosol_0] + Fumarate [cytosol_0]. TRANS RXN 121Bcp, encoded by fig|742823.3.peg.702.
- 2 H [cytosol_0] + H2 [cytosol_0] + Ubiquinone 8 [cytosol_0] -> 2 H [extracellular_0] + Ubiquinol 8 [cytosol_0]. hydrogenase ubiquinone 8 2 protons periplasm, encoded by ((fig|742823.3.peg.2080) and (fig|742823.3.peg.2079)) or ((fig|742823.3.peg.713) and (fig|742823.3.peg.2081) and unknown genes.
- Succinate [extracellular_0] + H [extracellular_0] <-> Succinate [cytosol_0] + H [cytosol_0]. Transport of succinate extracellular, encoded by fig|742823.3.peg.289.
- Succinate [extracellular_0] + 3 H [extracellular_0] <-> Succinate [cytosol_0] + 3 H [cytosol_0]. Succintate transport via proton symport 3 H, encoded by unknown gene and (fig|742823.3.peg.412).
- Succinate [extracellular_0] + 2 H [extracellular_0] <-> Succinate [cytosol_0] + 2 H [cytosol_0]. TRANS RXN 121cp, encoded by fig|742823.3.peg.702.
- H2O [cytosol_0] + ATP [cytosol_0] + L methionine R oxide [extracellular_0] -> ADP [cytosol_0] + Phosphate [cytosol_0] + H [cytosol_0] + L methionine R oxide [cytosol_0]. L methionine R oxide transport via ABC system, encoded by ((fig|742823.3.peg.1149) or (fig|742823.3.peg.466) or (fig|742823.3.peg.1608) or (fig|742823.3.peg.467) or (fig|742823.3.peg.1983)) and (fig|742823.3.peg.465) and unknown gene.
- H2O [cytosol_0] + ATP [cytosol_0] + Pb [cytosol_0] -> ADP [cytosol_0] + Phosphate [cytosol_0] + H [cytosol_0] + Pb [extracellular_0]. Lead Pb2 ABC transporter, encoded by (fig|742823.3.peg.946) or (fig|742823.3.peg.1981) or (fig|742823.3.peg.1967).
- H2O [cytosol_0] + ATP [cytosol_0] + L alanylglycine [extracellular_0] -> ADP [cytosol_0] + Phosphate [cytosol_0] + H [cytosol_0] + L alanylglycine [cytosol_0]. oligopeptide transporting ATPase, encoded by (fig|742823.3.peg.1173) or (fig|742823.3.peg.1173).
- H2O [cytosol_0] + ATP [cytosol_0] + ala L Thr L [extracellular_0] -> ADP [cytosol_0] + Phosphate [cytosol_0] + H [cytosol_0] + ala L Thr L [cytosol_0]. Dipeptide transport via ABC system ala thr, encoded by (fig|742823.3.peg.1173) or (fig|742823.3.peg.1173).
- PPi [cytosol_0] + H [cytosol_0] -> PPi [extracellular_0] + H [extracellular_0]. phosphate ABC transporter permease protein, encoded by (fig|742823.3.peg.1810) or (fig|742823.3.peg.55).
- H [extracellular_0] + Putrescine [extracellular_0] -> H [cytosol_0] + Putrescine [cytosol_0]. Transport of putrescine extracellular, encoded by fig|742823.3.peg.1043.
- Ornithine [cytosol_0] + Putrescine [extracellular_0] <-> Ornithine [extracellular_0] + Putrescine [cytosol_0]. putrescineornithine antiporter periplasm, encoded by fig|742823.3.peg.1043.
- Ornithine [extracellular_0] <-> Ornithine [compartment u]. EX Ornithine, no gene assigned.
- H2O [cytosol_0] + ATP [cytosol_0] + ala L glu L [extracellular_0] -> ADP [cytosol_0] + Phosphate [cytosol_0] + H [cytosol_0] + ala L glu L [cytosol_0]. Dipeptide transport via ABC system ala glu, encoded by (fig|742823.3.peg.1173) or (fig|742823.3.peg.1173).
- Phosphoenolpyruvate [cytosol_0] + Salicin [extracellular_0] <-> Pyruvate [cytosol_0] + Salicin 6P [cytosol_0]. salicin transport via PEP Pyr PTS, encoded by unknown genes and (fig|742823.3.peg.637) and unknown genes.
- Phosphoenolpyruvate [cytosol_0] + GLUM [extracellular_0] <-> Pyruvate [cytosol_0] + D Glucosamine phosphate [cytosol_0]. D glucosamine transport via PEP Pyr PTS, encoded by unknown gene and (fig|742823.3.peg.637).
- Phosphoenolpyruvate [cytosol_0] + D Fructose [extracellular_0] <-> Pyruvate [cytosol_0] + D fructose 1 phosphate [cytosol_0]. D fructose transport via PEP Pyr PTS, encoded by unknown gene and (fig|742823.3.peg.637) and unknown genes.
- Phosphoenolpyruvate [cytosol_0] + D Mannitol [extracellular_0] <-> Pyruvate [cytosol_0] + D mannitol 1 phosphate [cytosol_0]. mannitol transport via PEP Pyr PTS, encoded by unknown genes and (fig|742823.3.peg.637) and unknown genes.
- Phosphoenolpyruvate [cytosol_0] + Maltose [extracellular_0] <-> Pyruvate [cytosol_0] + maltose 6 phosphate [cytosol_0]. maltose transport via PEP Pyr PTS, encoded by unknown gene and (fig|742823.3.peg.637) and unknown genes.
- Phosphoenolpyruvate [cytosol_0] + Sucrose [extracellular_0] <-> Pyruvate [cytosol_0] + 6 Phosphosucrose [cytosol_0]. sucrose transport via PEP Pyr PTS, encoded by unknown gene and (fig|742823.3.peg.637) and unknown genes.
- Phosphoenolpyruvate [cytosol_0] + Dulcose [extracellular_0] <-> Pyruvate [cytosol_0] + Galactitol 1 phosphate [cytosol_0]. Galactitol transport via PEP Pyr PTS, encoded by unknown genes and (fig|742823.3.peg.637) and unknown genes.
- Phosphoenolpyruvate [cytosol_0] + N Acetyl D glucosamine [extracellular_0] <-> Pyruvate [cytosol_0] + N Acetyl D glucosamine 6 phosphate [cytosol_0]. N Acetyl D glucosamine transport via PEP Pyr PTS, encoded by unknown genes and (fig|742823.3.peg.637) and unknown gene.
- Phosphoenolpyruvate [cytosol_0] + Ursin [extracellular_0] <-> Pyruvate [cytosol_0] + Arbutin 6P [cytosol_0]. arbutin transport via PEP Pyr PTS, encoded by unknown genes and (fig|742823.3.peg.637) and unknown genes.
- Phosphoenolpyruvate [cytosol_0] + Sorbitol [extracellular_0] <-> Pyruvate [cytosol_0] + Sorbitol 6 phosphate [cytosol_0]. D sorbitol transport via PEP Pyr PTS periplasm, encoded by unknown gene and (fig|742823.3.peg.637) and unknown genes.
- Phosphoenolpyruvate [cytosol_0] + D Mannose [extracellular_0] <-> Pyruvate [cytosol_0] + D mannose 6 phosphate [cytosol_0]. D mannose transport via PEP Pyr PTS, encoded by unknown genes and (fig|742823.3.peg.637) and unknown gene.
- D Glucose [extracellular_0] + Phosphoenolpyruvate [cytosol_0] <-> Pyruvate [cytosol_0] + D glucose 6 phosphate [cytosol_0]. D glucose transport via PEP Pyr PTS, encoded by unknown genes and (fig|742823.3.peg.637) and unknown gene.
- Phosphoenolpyruvate [cytosol_0] + TRHL [extracellular_0] <-> Pyruvate [cytosol_0] + Trehalose 6 phosphate [cytosol_0]. trehalose transport via PEP Pyr PTS, encoded by unknown genes and (fig|742823.3.peg.637) and unknown gene.
- L Proline [extracellular_0] + Na [extracellular_0] <-> L Proline [cytosol_0] + Na [cytosol_0]. NaProline L symporter, encoded by RefSeq.742823.3.ADMG01000009.CDS.21355.22839.fwd or (fig|742823.3.peg.306).
- L Glutamate [extracellular_0] + Na [extracellular_0] <-> L Glutamate [cytosol_0] + Na [cytosol_0]. Naglutamate symport, encoded by ((fig|742823.3.peg.1557) or (fig|742823.3.peg.1594)) or ((fig|742823.3.peg.2188) or RefSeq.742823.3.ADMG01000051.CDS.1255.2499.fwd).
- L Glutamate [extracellular_0] + H [extracellular_0] <-> L Glutamate [cytosol_0] + H [cytosol_0]. TRANS RXNBWI 115637cemaizeexpGLT, encoded by (fig|742823.3.peg.1557) or (fig|742823.3.peg.1594).
- PAN [extracellular_0] + Na [extracellular_0] <-> PAN [cytosol_0] + Na [cytosol_0]. TRANS RXN 117cp, encoded by (fig|742823.3.peg.81) or (fig|742823.3.peg.1859).
- Glycine [extracellular_0] + Na [extracellular_0] <-> Glycine [cytosol_0] + Na [cytosol_0]. glycine transport in via sodium symport periplasm, encoded by (fig|742823.3.peg.2008) or (fig|742823.3.peg.155).
- L Malate [extracellular_0] + Na [extracellular_0] <-> L Malate [cytosol_0] + Na [cytosol_0]. Namalate symporter, encoded by fig|742823.3.peg.1078.
- 2 H [extracellular_0] + L Malate [extracellular_0] <-> 2 H [cytosol_0] + L Malate [cytosol_0]. TRANS RXN 121Acp, encoded by fig|742823.3.peg.702.
- H [extracellular_0] + L Malate [extracellular_0] <-> H [cytosol_0] + L Malate [cytosol_0]. Maltose permease MAL31, encoded by (fig|742823.3.peg.289) or (fig|742823.3.peg.1078).
- H [cytosol_0] + Na [extracellular_0] <-> H [extracellular_0] + Na [cytosol_0]. TRANS RXNBWI 115525cemaizeexpNA, encoded by (fig|742823.3.peg.1844) or (((fig|742823.3.peg.1874) or (fig|742823.3.peg.1875)) and (fig|742823.3.peg.1844)).
- H2O [cytosol_0] + ATP [cytosol_0] + Cd2 [cytosol_0] -> ADP [cytosol_0] + Phosphate [cytosol_0] + H [cytosol_0] + Cd2 [extracellular_0]. Cadmium translocating P type ATPase, encoded by (fig|742823.3.peg.946) or (fig|742823.3.peg.1981) or (fig|742823.3.peg.1967).
- H [extracellular_0] + K [extracellular_0] + Cd2 [cytosol_0] <-> H [cytosol_0] + K [cytosol_0] + Cd2 [extracellular_0]. cadminum transport out via antiport, encoded by fig|742823.3.peg.1530.
- Zn2 [cytosol_0] + H [extracellular_0] + K [extracellular_0] <-> Zn2 [extracellular_0] + H [cytosol_0] + K [cytosol_0]. ZN2t4, encoded by fig|742823.3.peg.1530.
- H [extracellular_0] + K [cytosol_0] <-> H [cytosol_0] + K [extracellular_0]. TRANS RXNBWI 115525cemaizeexpK, encoded by (fig|742823.3.peg.633) or (fig|742823.3.peg.632).
- H2O [cytosol_0] + ATP [cytosol_0] + K [extracellular_0] -> ADP [cytosol_0] + Phosphate [cytosol_0] + H [cytosol_0] + K [cytosol_0]. K importing ATPase, encoded by (fig|742823.3.peg.74) or (fig|742823.3.peg.73) or (fig|742823.3.peg.75).
- K [extracellular_0] <-> K [cytosol_0]. TRANS RXN 187ce, encoded by fig|742823.3.peg.350.
- K [extracellular_0] <-> K+ [compartment u]. EX K, no gene assigned.
- H2O [cytosol_0] + ATP [cytosol_0] + Cbl [extracellular_0] -> ADP [cytosol_0] + Phosphate [cytosol_0] + H [cytosol_0] + Cbl [cytosol_0]. ABC 5 RXNcp, encoded by unknown genes and (fig|742823.3.peg.53) and unknown gene.
- H2O [cytosol_0] + ATP [cytosol_0] + Glycerol 3 phosphate [extracellular_0] -> ADP [cytosol_0] + Phosphate [cytosol_0] + H [cytosol_0] + Glycerol 3 phosphate [cytosol_0]. ATP phosphohydrolase glycerol 3 phosphate importing, encoded by (fig|742823.3.peg.1509) or (fig|742823.3.peg.1506) or (fig|742823.3.peg.1508) or (fig|742823.3.peg.1507).
- H2O [cytosol_0] -> H2O [extracellular_0]. TRANS RXNBWI 115401cemaizeexpOH, encoded by unknown gene.
- H [extracellular_0] + L Leucine [extracellular_0] <-> H [cytosol_0] + L Leucine [cytosol_0]. TRANS RXNBWI 115637cemaizeexpLEU, encoded by (fig|742823.3.peg.2172) or (fig|742823.3.peg.1143).